17428 (SBRG/Pseudomonas_putida_GEMs): Cell Envelope Biosynthesis, LPS Biosynthesis
Organism: an organism or community that the file does not name
14 reactions and 6 genes.
The model file names no subsystems; reactions are grouped by the subsystem or pathway that their identifiers have in BiGG, VMH, KEGG or MetaCyc, so a group may be only a fragment of its pathway.

reaction | equation | compartment | EC | gene rule | PMID
GTR1_kt: galactosyltransferase LPS core synthesis galactosyl 1 3Hep1 heptosyl 1 3 heptosyl 1 5 kdo2 lipidA | Heptosyl heptosyl kdo2 lipidA from pseudomonas + UDPgalactose → Galactosyl heptosyl heptosyl kdo2 lipidA + H+ + UDP | cytosol | - | PP_0343 | -
GTR2_kt: glucosyltransferase LPS core synthesis glycosyl 1 4 galactosyl 1 3Hep1 heptosyl 1 3 heptosyl 1 5 kdo2 lipidA | Galactosyl heptosyl heptosyl kdo2 lipidA + UDPglucose → Glucosyl 1 4 galactosyl 1 3 heptosyl 1 3 heptosyl 1 5 kdo2 lipidA + H+ + UDP | cytosol | - | PP_4943 | -
HEPK1_kt: LPS heptose kinase I P putida LPS core synthesis | ATP + Heptosyl heptosyl kdo2 lipidA from pseudomonas → ADP + H+ + Heptosyl 1 3 phospho 4 heptosyl 1 5 kdo2 lipidA | cytosol | - | PP_0344 | -
HEPK2_kt: LPS heptose kinase II Pputida LPS core synthesis | ATP + Heptosyl 1 3 phospho 4 heptosyl 1 5 kdo2 lipidA → ADP + H+ + Heptosyl 1 3 biphospho 2 4 heptosyl 1 5 kdo2 lipidA | cytosol | - | PP_0346 | -
PETNT161_kt: phosphoethanolamine transferase c C161 | Heptosyl 1 3 biphospho 2 4 heptosyl 1 5 kdo2 lipidA + Phosphatidylethanolamine (dihexadec-9enoyl, n-C16:1) → 1,2-Diacyl-sn-glycerol (dihexadec-9-enoyl, n-C16:1) + Heptosyl 1 3 ethanolaminephosphate 2 phospho 4 heptosyl 1 5 kdo2 lipidA | cytosol | - | - | -
HEPK3_kt: LPS heptose kinase III Pputida LPS core synthesis | ATP + Heptosyl 1 3 ethanolaminephosphate 2 phospho 4 heptosyl 1 5 kdo2 lipidA → ADP + H+ + Phospho 6 heptosyl 1 3 ethanolaminephosphate 2 phospho 4 heptosyl 1 5 kdo2 lipidA | cytosol | - | PP_0346 | -
HEPCT: LPS heptose carbamoyltransferase LPS core P putida synthesis | Carbamoyl phosphate + Phospho 6 heptosyl 1 3 ethanolaminephosphate 2 phospho 4 heptosyl 1 5 kdo2 lipidA → H+ + Carbamyl 7 phospho 6 heptosyl 1 3 ethanolaminephosphate 2 phospho 4 heptosyl 1 5 kdo2 lipidA + Phosphate | cytosol | - | PP_4944 | -
LPSGTR1_kt: galactosyltransferase LPS core synthesis galactosyl 1 3Hep1 heptosyl 1 3 heptosyl 1 5 kdo2 lipidA | Carbamyl 7 phospho 6 heptosyl 1 3 ethanolaminephosphate 2 phospho 4 heptosyl 1 5 kdo2 lipidA + UDPgalactose → Galactosyl 1 3 LPS inner core kt + H+ + UDP | cytosol | - | PP_0343 | -
LPSGTR2_kt: glucosyltransferase LPS core synthesis glycosyl 1 4 galactosyl 1 3Hep1 heptosyl 1 3 heptosyl 1 5 kdo2 lipidA | Galactosyl 1 3 LPS inner core kt + UDPglucose → Glucosyl 1 4 galactosyl 1 3 LPS iner core kt + H+ + UDP | cytosol | - | PP_4943 | -
LPSALAT: LPS alanyltransferase LPS core Pputida synthesis | L-Alanyl-tRNA(Ala) + Glucosyl 1 4 galactosyl 1 3 LPS iner core kt → Glucosyl 1 4 alanyl 2 galactosyl 1 3Hep1 heptosyl 1 3 heptosyl 1 5 kdo2 lipidA + TRNA(Ala) | cytosol | - | - | -
LPSGTR3_kt: glycosyltransferase III LPS core synthesis glucosyl 1 3 glucosyl 1 4 alanyl 2 galactosyl 1 3Hep1 heptosyl 1 3 heptosyl 1 5 kdo2 lipidA | Glucosyl 1 4 alanyl 2 galactosyl 1 3Hep1 heptosyl 1 3 heptosyl 1 5 kdo2 lipidA + UDPglucose → Glucosyl 1 3 glucosyl 1 4 alanyl 2 galactosyl 1 3Hep1 heptosyl 1 3 heptosyl 1 5 kdo2 lipidA + H+ + UDP | cytosol | - | - | -
LPSGTR4_kt: glycosyltransferase IV LPS core synthesis glucosyl 1 6 glucosyl 1 3 glucosyl 1 4 alanyl 2 galactosyl 1 3Hep1 heptosyl 1 3 heptosyl 1 5 kdo2 lipidA | Glucosyl 1 3 glucosyl 1 4 alanyl 2 galactosyl 1 3Hep1 heptosyl 1 3 heptosyl 1 5 kdo2 lipidA + UDPglucose → H+ + Lipopolysaccharide core Pputida + UDP | cytosol | - | - | -
COLIPAabcpp_kt: core oligosaccharide lipid A transport via ABC system periplasm | ATP [cytosol] + H2O [cytosol] + Lipopolysaccharide core Pputida [cytosol] → ADP [cytosol] + H+ [cytosol] + Lipopolysaccharide core Pputida [compartment p] + Phosphate [cytosol] | several | - | PP_4935 | -
PETNT181_kt: phosphoethanolamine transferase c C181 | Heptosyl 1 3 biphospho 2 4 heptosyl 1 5 kdo2 lipidA + Phosphatidylethanolamine (dioctadec-11-enoyl, n-C18:1) → 1,2-Diacyl-sn-glycerol (dioctadec-11-enoyl, n-C18:1) + Heptosyl 1 3 ethanolaminephosphate 2 phospho 4 heptosyl 1 5 kdo2 lipidA | cytosol | - | - | -